SRR9205822.asm1 (Gibbons-Lab/2021_microbiome_course_data): Pyrimidine catabolism
Organism: an organism or community that the file does not name
3 reactions and 3 genes.
The model file names no subsystems; reactions are grouped by the subsystem or pathway that their identifiers have in BiGG, VMH, KEGG or MetaCyc, so a group may be only a fragment of its pathway.

- 5,6-Dihydrothymine + H2O → 3-Ureidoisobutyrate + H+ in the cytosol. Dihydropyrimidinase (dihydrothymine) (EC 3.5.2.2), encoded by k141_92_106.
- 5,6-dihydrouracil + NADP+ ⇌ H+ + NADPH + Uracil in the cytosol. Dihydrouracil dehydrogenase (NADP) (EC 1.3.1.2), encoded by k141_9_27 or (k141_40_106 and k141_9_27).
- 5,6-Dihydrothymine + NADP+ ⇌ H+ + NADPH + Thymine in the cytosol. Dihydrothymin dehydrogenase (NADP) (EC 1.3.1.2), encoded by k141_9_27 or (k141_40_106 and k141_9_27).

Genes: k141_92_106, k141_9_27, k141_40_106